EMBL GEMs Advenella mimigardefordensis DPN7: Valine, leucine and isoleucine degradation
Organism: Advenella mimigardefordensis DPN7
5 reactions and 3 genes.
The model file names no subsystems; reactions are grouped by the subsystem or pathway that their identifiers have in BiGG, VMH, KEGG or MetaCyc, so a group may be only a fragment of its pathway.

reaction | equation | compartment | EC | gene rule | PMID
ECOAH12: 3-hydroxyacyl-CoA dehydratase (3-hydroxyisobutyryl-CoA) (mitochondria) | H2O + 2-Methylprop-2-enoyl-CoA => (S)-3-Hydroxyisobutyryl-CoA | cytosol | 4.2.1.17 | - | -
ECOAH9ir: 2 Methylprop 2 enoyl CoA  2 Methylbut 2 enoyl CoA | H2O + Trans-2-Methylbut-2-enoyl-CoA <=> (S)-3-Hydroxy-2-methylbutyryl-CoA | cytosol | 4.2.1.17 | WP_025371561.1 or WP_025372785.1 | -
HACD9: 3 hydroxyacyl CoA dehydrogenase  2 Methylacetoacetyl CoA | NAD+ + (S)-3-Hydroxy-2-methylbutyryl-CoA <=> H+ + NADH + 2-Methyl-3-acetoacetyl-CoA | cytosol | 1.1.1.35 | - | -
MACCOAT: 2-Methylacetyl-CoA thiolase | CoA + 2-Methyl-3-acetoacetyl-CoA => Acetyl-CoA + Propanoyl-CoA | cytosol | 2.3.1.9 | WP_025372845.1 | -
OIVD3: 2-oxoisovalerate dehydrogenase (acylating; 3-methyl-2-oxopentanoate) | (S)-3-Methyl-2-oxopentanoate + CoA + NAD+ => CO2 + NADH + 2-Methylbutanoyl-CoA | cytosol | 1.2.1.25 | - | -